Cardiolipin Biosynthesis CL(14:0/22:5(7Z,10Z,13Z,16Z,19Z)/18:1(9Z)/18:4(6Z,9Z,12Z,15Z)) (SMP0221198, PW222891)

Organism: Homo sapiens
Category: Metabolic

Description:
Cardiolipin (CL) is an important component of the inner mitochondrial membrane where it constitutes about 20% of the total lipid composition. It is essential for the optimal function of numerous enzymes that are involved in mitochondrial energy metabolism (Wikipedia). Cardiolipin biosynthesis occurs mainly in the mitochondria, but there also exists an alternative synthesis route for CDP-diacylglycerol that takes place in the endoplasmic reticulum. This second route may supplement this pathway. All membrane-localized enzymes are coloured dark green in the image. First, dihydroxyacetone phosphate (or glycerone phosphate) from glycolysis is used by the cytosolic enzyme glycerol-3-phosphate dehydrogenase [NAD(+)] to synthesize sn-glycerol 3-phosphate. Second, the mitochondrial outer membrane enzyme glycerol-3-phosphate acyltransferase esterifies an acyl-group to the sn-1 position of sn-glycerol 3-phosphate to form 1-acyl-sn-glycerol 3-phosphate (lysophosphatidic acid or LPA). Third, the enzyme 1-acyl-sn-glycerol-3-phosphate acyltransferase converts LPA into phosphatidic acid (PA or 1,2-diacyl-sn-glycerol 3-phosphate) by esterifying an acyl-group to the sn-2 position of the glycerol backbone. PA is then transferred to the inner mitochondrial membrane to continue cardiolipin synthesis. Fourth, magnesium-dependent phosphatidate cytidylyltransferase catalyzes the conversion of PA into CDP-diacylglycerol. Fifth, CDP-diacylglycerol--glycerol-3-phosphate 3-phosphatidyltransferase synthesizes phosphatidylglycerophosphate (PGP). Sixth, phosphatidylglycerophosphatase and protein-tyrosine phosphatase dephosphorylates PGP to form phosphatidylglycerol (PG). Last, cardiolipin synthase catalyzes the synthesis of cardiolipin by transferring a phosphatidyl group from a second CDP-diacylglycerol to PG. It requires a divalent metal cation cofactor.

Reactions among these elements:
1. Dihydroxyacetone phosphate + NADH => Glycerol 3-phosphate + NAD; catalyst: Glycerol-3-phosphate dehydrogenase [NAD(+)], cytoplasmic (GPD1)
2. CDP-DG(14:0/18:1(9Z)) + Glycerol 3-phosphate => PGP(14:0/18:1(9Z)) + Cytidine monophosphate; catalyst: CDP-diacylglycerol--glycerol-3-phosphate 3-phosphatidyltransferase, mitochondrial
3. Tetradecanoyl-CoA  + Glycerol 3-phosphate => Coenzyme A + LysoPA(14:0/0:0); catalyst: Glycerol-3-phosphate acyltransferase (GPAM), glycerol-3-phosphate acyltransferase
4. LysoPA(14:0/0:0) + Oleoyl-CoA => Coenzyme A + PA(14:0/18:1(9Z)); catalyst: 1-Acyl-sn-glycerol-3-phosphate acyltransferase epsilon

Proteins:
Glycerol-3-phosphate dehydrogenase [NAD(+)], cytoplasmic (GPD1, P21695); 1-Acyl-sn-glycerol-3-phosphate acyltransferase epsilon (AGPAT5, Q9NUQ2); Phosphatidate cytidylyltransferase 2 (CDS2, O95674); CDP-diacylglycerol--glycerol-3-phosphate 3-phosphatidyltransferase, mitochondrial (PGS1, Q32NB8); Phosphatidylglycerophosphatase and protein-tyrosine phosphatase 1 (PTPMT1, Q8WUK0); Cardiolipin synthase (CRLS1, Q9UJA2); Glycerol-3-phosphate acyltransferase

Genes in the diagram:
GPAM

Metabolites:
CDP-DG(14:0/18:1(9Z)); Coenzyme A; Cytidine monophosphate; Cytidine triphosphate; Dihydroxyacetone phosphate; Glycerol 3-phosphate; Hydrogen Ion; LysoPA(14:0/0:0); NAD; NADH; Oleoyl-CoA; PA(14:0/18:1(9Z)); PG(16:0/16:0); PGP(14:0/18:1(9Z)); Phosphate; Pyrophosphate; Tetradecanoyl-CoA ; Water

References:
PMID 16678169, PMID 21173190, PMID 22409430, PMID 16460752, PMID 24549054, PMID 7772607, PMID 14702039, PMID 17974005